Alanine and Aspartate Metabolism in Limosilactobacillus reuteri
Subsystem of Lreu_draft_3_refined_part01 (Lactobacillus_reuteri_MM41A_GEM), a genome-scale metabolic model of Limosilactobacillus reuteri. It holds 7 reactions and 11 genes.
The model file names no subsystems; reactions are grouped by the subsystem or pathway that their identifiers have in BiGG, VMH, KEGG or MetaCyc, so a group may be only a fragment of its pathway.

reaction | equation | compartment | EC | gene rule | PMID
Alanine racemase | L-Alanine <=> D-Alanine | cytosol | 5.1.1.1 | MBLCLPDI_00273 or b4053_missing | -
L-alanine transaminase | 2-Oxoglutarate + L-Alanine <=> L-Glutamate + Pyruvate | cytosol | 2.6.1.2 | b2290_missing or MBLCLPDI_00378 | -
aspartate transaminase | 2-Oxoglutarate + L-Aspartate <=> L-Glutamate + Oxaloacetate | cytosol | 2.6.1.1 | MBLCLPDI_00378 | -
Aspartate racemase | D-Aspartate <=> L-Aspartate | cytosol | 5.1.1.13 | MBLCLPDI_00308 | -
Asparagine synthase (glutamine-hydrolysing) | L-Aspartate + ATP + L-Glutamine + H2O => AMP + L-Asparagine + L-Glutamate + H+ + Diphosphate | cytosol | 6.3.5.4 | LLMG_RS01910_missing or MBLCLPDI_02103 or MBLCLPDI_02103 or lp_3085_missing | -
L-asparaginase | L-Asparagine + H2O => L-Aspartate + Ammonium | cytosol | 3.5.1.1, 3.5.1.38, 3.5.5.4 | MBLCLPDI_02065 or b0828_missing | -
Asparagine synthetase | L-Aspartate + ATP + Ammonium => AMP + L-Asparagine + H+ + Diphosphate | cytosol | 6.3.1.1, 6.3.5.4 | MBLCLPDI_02050 or MBLCLPDI_02103 | -

Genes: MBLCLPDI_00273, b4053_missing, b2290_missing, MBLCLPDI_00378, MBLCLPDI_02065, b0828_missing, LLMG_RS01910_missing, MBLCLPDI_02103, lp_3085_missing, MBLCLPDI_02050, MBLCLPDI_00308